KBase model GCF_000225325.1: genome-scale metabolic model of Fructilactobacillus sanfranciscensis TMW 1.1304

The model has 808 reactions, 790 metabolites and 367 genes. Metabolites by compartment: cytosol 722, extracellular space 68.
The model file names no subsystems; reactions are grouped by the subsystem or pathway that their identifiers have in BiGG, VMH, KEGG or MetaCyc, so a group may be only a fragment of its pathway.

Subsystems (reactions, genes):
- Reactions with no subsystem: 211, 148
- Exchange and demand reactions: 69, 0
- Transport: 54, 31
- Pyrimidine metabolism: 42, 28
- Purine metabolism: 40, 30
- Glycerophospholipid metabolism: 35, 6
- Fatty acid biosynthesis: 26, 8
- Porphyrin and chlorophyll metabolism: 16, 1
- Glycolysis / Gluconeogenesis: 13, 16
- Pantothenate and CoA biosynthesis: 12, 4
- Ubiquinone and other terpenoid-quinone biosynthesis: 12, 5
- Glycine, serine and threonine metabolism: 12, 5
- Pentose phosphate pathway: 10, 10
- Terpenoid backbone biosynthesis: 9, 7
- Arginine and proline metabolism: 9, 6
- Transport, Inner Membrane: 9, 14
- Riboflavin metabolism: 9, 1
- Lysine biosynthesis: 8, 4
- One carbon pool by folate: 8, 5
- Alanine, aspartate and glutamate metabolism: 8, 7
- Nicotinate and nicotinamide metabolism: 8, 6
- Peptidoglycan biosynthesis: 7, 3
- Cysteine and methionine metabolism: 7, 4
- Amino sugar and nucleotide sugar metabolism: 7, 6
- Pyruvate metabolism: 7, 8
- Valine, leucine and isoleucine degradation: 7, 1
- Oxidative Phosphorylation: 6, 6
- Alternate Carbon Metabolism: 6, 2
- Fatty acid elongation: 6, 1
- Thiamine metabolism: 6, 2
- Tyrosine metabolism: 6, 0
- Starch and sucrose metabolism: 5, 3
- Inorganic Ion Transport and Metabolism: 5, 4
- Phenylalanine metabolism: 5, 1
- Folate biosynthesis: 5, 1
- Histidine metabolism: 4, 0
- Galactose metabolism: 3, 4
- Propanoate metabolism: 3, 2
- D-Glutamine and D-glutamate metabolism: 3, 3
- Transport, extracellular: 3, 1
- Cofactor and Prosthetic Group Biosynthesis: 3, 2
- Benzoate degradation: 3, 1
- Valine, leucine and isoleucine biosynthesis: 3, 0
- Tryptophan metabolism: 3, 0
- superpathway of chorismate metabolism: 3, 0
- Glyoxylate and dicarboxylate metabolism: 3, 0
- Vitamin B6 metabolism: 2, 1
- Taurine and hypotaurine metabolism: 2, 2
- Transport, Vacuolar: 2, 1
- Fatty Acid Degradation: 2, 1
- Synthesis and degradation of ketone bodies: 2, 1
- Pentose and glucuronate interconversions: 2, 3
- Butanoate metabolism: 2, 1
- Glutathione metabolism: 2, 1
- D-Alanine metabolism: 2, 1
- Citrate cycle (TCA cycle): 2, 1
- Glycerolipid metabolism: 2, 4
- Nitrogen metabolism: 2, 0
- beta-Alanine metabolism: 2, 0
- (aminomethyl)phosphonate degradation: 1, 1
- spermine and spermidine degradation I: 1, 1
- Purine and Pyrimidine Biosynthesis: 1, 1
- Teichoic acid biosynthesis: 1, 1
- superpathway of phospholipid biosynthesis I (bacteria): 1, 2
- Peptidoglycan Metabolism: 1, 1
- Lysine degradation: 1, 0
- rubber biosynthesis: 1, 1
- heterolactic fermentation: 1, 1
- ATP biosynthesis: 1, 5
- Carbon fixation in photosynthetic organisms: 1, 1
- Fructose and mannose metabolism: 1, 1
- superpathway of methylglyoxal degradation: 1, 3
- aerobic respiration I (cytochrome c): 1, 1
- ophiobolin F biosynthesis: 1, 1
- Quinone Biosynthesis: 1, 1
- L-methionine salvage from L-homocysteine: 1, 1
- Streptomycin biosynthesis: 1, 1
- Nucleotide Metabolism: 1, 1
- superpathway of histidine, purine, and pyrimidine biosynthesis: 1, 1
- Transport, Outer Membrane Porin: 1, 1
- pentose phosphate pathway (oxidative branch) I: 1, 1
- superpathway of branched chain amino acid biosynthesis: 1, 0
- Membrane Metabolism: 1, 0
- Toluene degradation: 1, 0
- Citric Acid Cycle: 1, 0
- Valine, leucine, and isoleucine metabolism: 1, 0
- Threonine and Lysine Metabolism: 1, 0
- Nucleotides and nucleic acids: 1, 0
- enterobacterial common antigen biosynthesis: 1, 0
- Styrene degradation: 1, 0
- L-proline biosynthesis II (from arginine): 1, 0
- L-leucine degradation I: 1, 0
- Fatty Acid Metabolism: 1, 0
- Sulfur metabolism: 1, 0
- poly(ribitol phosphate) wall teichoic acid biosynthesis I (B. subtilis): 1, 0
- Proline Metabolism: 1, 0
- L-lysine biosynthesis I: 1, 0
- Biosynthesis of siderophore group nonribosomal peptides: 1, 0
- UTP and CTP dephosphorylation II: 1, 0
- Naphthalene degradation: 1, 0
- Central Metabolism: 1, 0
- Aminobenzoate degradation: 1, 0

Biomass reaction GramPositiveBiomass auto biomass: 41.2914 ATP + 0.00793966 NAD + 0.00793966 NADP + 0.00793966 CoA + 0.00793966 FAD + 0.00793966 Pyridoxal phosphate + 0.00793966 S-Adenosyl-L-methionine + 0.261005 L-Glutamate + 0.00793966 Heme + 0.00793966 Mn2+ + 0.409331 Glycine + 0.00793966 Zn2+ + 0.267561 L-Alanine + 0.0424026 GTP + 0.323695 L-Lysine + 0.148326 L-Aspartate + 0.00793966 GSH + 0.00793966 Sulfate + 0.193398 L-Arginine + 0.0261242 CTP + 0.261005 L-Glutamine + 0.216753 L-Serine + 0.00793966 TPP + 0.00793966 Cu2+ + 0.113498 L-Methionine + 0.0282247 UTP + 0.00793966 Ca2+ + 0.0544956 L-Tryptophan + 0.176189 L-Phenylalanine + 41.257 H+ + 0.11104 L-Tyrosine + 0.056954 L-Cysteine + 0.00793966 Tetrahydrofolate + 0.00793966 Cl- + 0.34746 L-Leucine + 0.0175242 dATP + 0.00793966 Putrescine + 0.0819482 L-Histidine + 0.161028 L-Proline + 0.148326 L-Asparagine + 0.00793966 Co2+ + 0.307716 L-Valine + 0.186842 L-Threonine + 0.00793966 Calomide + 0.00793966 10-Formyltetrahydrofolate + 0.00793966 K+ + 0.00793966 Riboflavin + 0.00935341 dGTP + 0.00793966 Mg + 0.00793966 Spermidine + 0.270429 L-Isoleucine + 0.00793966 5-Methyltetrahydrofolate + 0.00935341 dCTP + 0.0175242 TTP + 0.00793966 Siroheme + 0.00180606 Bactoprenyl diphosphate + 0.00793966 Fe2+ + 0.00793966 fe3 + 0.00180606 tcam + 0.00793966 ACP + 0.00793966 2-Demethylmenaquinone 8 + 0.00793966 Menaquinone 8 + 0.00858713 phosphatidylethanolamine dioctadecanoyl + 0.00858713 Phosphatidylglycerol dioctadecanoyl + 0.00793966 Ubiquinone-8 + 0.00180606 Peptidoglycan polymer (n subunits) + 0.00180606 glycerol teichoic acid (n=45), linked, unsubstituted + 0.00180606 glycerol teichoic acid (n=45), linked, D-ala substituted + 0.00180606 glycerol teichoic acid (n=45), linked, glucose substituted + 0.00858713 Diisoheptadecanoylphosphatidylethanolamine + 0.00858713 Dianteisoheptadecanoylphosphatidylethanolamine + 0.00858713 Diisoheptadecanoylphosphatidylglycerol + 0.00858713 Dianteisoheptadecanoylphosphatidylglycerol + 0.00180606 Stearoyllipoteichoic acid (n=24), linked, unsubstituted + 0.00180606 Isoheptadecanoyllipoteichoic acid (n=24), linked, unsubstituted + 0.00180606 Anteisoheptadecanoyllipoteichoic acid (n=24), linked, unsubstituted + 0.00180606 Stearoyllipoteichoic acid (n=24), linked, glucose substituted + 0.00180606 Isoheptadecanoyllipoteichoic acid (n=24), linked, glucose substituted + 0.00180606 Anteisoheptadecanoyllipoteichoic acid (n=24), linked, glucose substituted + 0.00180606 Stearoyllipoteichoic acid (n=24), linked, N-acetyl-D-glucosamine + 0.00180606 Isoheptadecanoyllipoteichoic acid (n=24), linked, N-acetyl-D-glucosamine + 0.00180606 Anteisoheptadecanoyllipoteichoic acid (n=24), linked, N-acetyl-D-glucosamine + 0.00180606 Stearoyllipoteichoic acid (n=24), linked, D-alanine substituted + 0.00180606 Isoheptadecanoyllipoteichoic acid (n=24), linked, D-alanine substituted + 0.00180606 Anteisoheptadecanoyllipoteichoic acid (n=24), linked, D-alanine substituted + 0.00858713 Stearoylcardiolipin (B. subtilis) + 0.00858713 Isoheptadecanoylcardiolipin (B. subtilis) + 0.00858713 Anteisoheptadecanoylcardiolipin (B. subtilis) + Protein biosynthesis + DNA replication + RNA transcription => 45.354 H2O + 41.257 ADP + 41.2491 Phosphate + 0.184901 PPi + 0.00793966 Dimethylbenzimidazole + 0.00793966 Cobinamide + Biomass + 0.00793966 apo-ACP + 0.00722423 Peptidoglycan polymer (n-1 subunits)